Transport [vm, gm] in Saccharomyces cerevisiae S288C
Subsystem of The Consensus Genome-Scale Metabolic Model of Yeast (hongzhonglu/digital_cell_course), a genome-scale metabolic model of Saccharomyces cerevisiae S288C. It holds 8 reactions.

1. 1-phosphatidyl-1D-myo-inositol 3-phosphate (1-16:0, 2-16:1) transport, vacuolar membrane-Golgi membrane
   1-phosphatidyl-1D-myo-inositol 3-phosphate (1-16:0, 2-16:1) [vacuolar membrane] <-> 1-phosphatidyl-1D-myo-inositol 3-phosphate (1-16:0, 2-16:1) [Golgi membrane]

2. 1-phosphatidyl-1D-myo-inositol 3-phosphate (1-16:1, 2-16:1) transport, vacuolar membrane-Golgi membrane
   1-phosphatidyl-1D-myo-inositol 3-phosphate (1-16:1, 2-16:1) [vacuolar membrane] <-> 1-phosphatidyl-1D-myo-inositol 3-phosphate (1-16:1, 2-16:1) [Golgi membrane]

3. 1-phosphatidyl-1D-myo-inositol 3-phosphate (1-18:0, 2-16:1) transport, vacuolar membrane-Golgi membrane
   1-phosphatidyl-1D-myo-inositol 3-phosphate (1-18:0, 2-16:1) [vacuolar membrane] <-> 1-phosphatidyl-1D-myo-inositol 3-phosphate (1-18:0, 2-16:1) [Golgi membrane]

4. 1-phosphatidyl-1D-myo-inositol 3-phosphate (1-18:1, 2-16:1) transport, vacuolar membrane-Golgi membrane
   1-phosphatidyl-1D-myo-inositol 3-phosphate (1-18:1, 2-16:1) [vacuolar membrane] <-> 1-phosphatidyl-1D-myo-inositol 3-phosphate (1-18:1, 2-16:1) [Golgi membrane]

5. 1-phosphatidyl-1D-myo-inositol 3-phosphate (1-16:0, 2-18:1) transport, vacuolar membrane-Golgi membrane
   1-phosphatidyl-1D-myo-inositol 3-phosphate (1-16:0, 2-18:1) [vacuolar membrane] <-> 1-phosphatidyl-1D-myo-inositol 3-phosphate (1-16:0, 2-18:1) [Golgi membrane]

6. 1-phosphatidyl-1D-myo-inositol 3-phosphate (1-16:1, 2-18:1) transport, vacuolar membrane-Golgi membrane
   1-phosphatidyl-1D-myo-inositol 3-phosphate (1-16:1, 2-18:1) [vacuolar membrane] <-> 1-phosphatidyl-1D-myo-inositol 3-phosphate (1-16:1, 2-18:1) [Golgi membrane]

7. 1-phosphatidyl-1D-myo-inositol 3-phosphate (1-18:0, 2-18:1) transport, vacuolar membrane-Golgi membrane
   1-phosphatidyl-1D-myo-inositol 3-phosphate (1-18:0, 2-18:1) [vacuolar membrane] <-> 1-phosphatidyl-1D-myo-inositol 3-phosphate (1-18:0, 2-18:1) [Golgi membrane]

8. 1-phosphatidyl-1D-myo-inositol 3-phosphate (1-18:1, 2-18:1) transport, vacuolar membrane-Golgi membrane
   1-phosphatidyl-1D-myo-inositol 3-phosphate (1-18:1, 2-18:1) [vacuolar membrane] <-> 1-phosphatidyl-1D-myo-inositol 3-phosphate (1-18:1, 2-18:1) [Golgi membrane]